Pathway: Biosynthesis of cofactors - Nelumbo nucifera (sacred lotus) (part 2 of 2)
KEGG pathway nnu01240
Organism: Nelumbo nucifera (sacred lotus) (Eukaryotes > Plants > Eudicots > Lotus family)
Derived from the reference map by orthology, which does not show that the pathway is active here.

[Lipoic acid biosynthesis, plants and bacteria, octanoyl-ACP => dihydrolipoyl-E2/H (module M00881, complete in this genome)]
2. [Lipoyl-carrier protein E2]-N6-octanoyl-L-lysine => Enzyme N6-(dihydrolipoyl)lysine. [Lipoyl-carrier protein E2]-N6-octanoyl-L-lysine + [Fe-S] cluster scaffold protein carrying a [4Fe-4S]2+ cluster + 2 S-Adenosyl-L-methionine + 2 Reduced [2Fe-2S] ferredoxin + 8 H+ <=> Enzyme N6-(dihydrolipoyl)lysine + [Fe-S] cluster scaffold protein + 2 Hydrogen sulfide + 4 Fe2+ + 2 L-Methionine + 2 5'-Deoxyadenosine + 2 Oxidized [2Fe-2S] ferredoxin (R12423, EC 2.8.1.8). Catalysed by lipoyl synthase: 104599201, 104612573.
3. From the substrate of step 1: Octanoyl-[acp] => [Glycine cleavage system H]-N6-octanoyl-L-lysine. Octanoyl-[acp] + Glycine cleavage system H <=> [Glycine cleavage system H]-N6-octanoyl-L-lysine + Acyl-carrier protein (R12428, EC 2.3.1.181). Catalysed by lipoyl(octanoyl) transferase: 104608106; lipoyl(octanoyl) transferase 2: LIP2 (104588822).
4. [Glycine cleavage system H]-N6-octanoyl-L-lysine => Dihydrolipoylprotein. [Glycine cleavage system H]-N6-octanoyl-L-lysine + [Fe-S] cluster scaffold protein carrying a [4Fe-4S]2+ cluster + 2 S-Adenosyl-L-methionine + 2 Reduced [2Fe-2S] ferredoxin + 8 H+ <=> Dihydrolipoylprotein + [Fe-S] cluster scaffold protein + 2 Hydrogen sulfide + 4 Fe2+ + 2 L-Methionine + 2 5'-Deoxyadenosine + 2 Oxidized [2Fe-2S] ferredoxin (R12424, EC 2.8.1.8). Catalysed by lipoyl synthase: 104599201, 104612573.

[Glutathione biosynthesis, glutamate => glutathione (module M00118, complete in this genome)]
1. L-Glutamate => gamma-L-Glutamyl-L-cysteine. ATP + L-Glutamate + L-Cysteine <=> ADP + Orthophosphate + gamma-L-Glutamyl-L-cysteine (R00894, EC 6.3.2.2). Catalysed by glutamate---cysteine ligase: 104596079.
2. gamma-L-Glutamyl-L-cysteine => Glutathione. ATP + gamma-L-Glutamyl-L-cysteine + Glycine <=> ADP + Orthophosphate + Glutathione (R00497, EC 6.3.2.3). Catalysed by glutathione synthase: 104590779, 104596385, 104596386.

[Plastoquinone biosynthesis, homogentisate + solanesyl-PP => plastoquinol (module M00933, complete in this genome)]
1. Homogentisate + all-trans-Nonaprenyl diphosphate => 2-Methyl-6-solanyl-1,4-benzoquinol. Homogentisate + all-trans-Nonaprenyl diphosphate <=> 2-Methyl-6-solanyl-1,4-benzoquinol + Diphosphate + CO2 (R08782, EC 2.5.1.117). Catalysed by homogentisate solanesyltransferase: 104597646.
2. 2-Methyl-6-solanyl-1,4-benzoquinol => Plastoquinol-9. S-Adenosyl-L-methionine + 2-Methyl-6-solanyl-1,4-benzoquinol <=> S-Adenosyl-L-homocysteine + Plastoquinol-9 (R10709, EC 2.1.1.295). Catalysed by MPBQ/MSBQ methyltransferase: 104612757, 104613253.

[Pimeloyl-ACP biosynthesis, BioC-BioH pathway, malonyl-ACP => pimeloyl-ACP (module M00572, partly present)]
1. Malonyl-[acyl-carrier protein] => Malonyl-[acp] methyl ester. Reaction R09543. No gene is listed for this step.
2. Malonyl-[acp] methyl ester => 3-Ketoglutaryl-[acp] methyl ester. Malonyl-[acp] methyl ester + Malonyl-[acyl-carrier protein] <=> 3-Ketoglutaryl-[acp] methyl ester + CO2 + Acyl-carrier protein (R10115, EC 2.3.1.179). Catalysed by 3-oxoacyl-[acyl-carrier-protein] synthase II: KASI (104585947), 104590208, 104600487, 104609302, 104610207.
3. 3-Ketoglutaryl-[acp] methyl ester => 3-Hydroxyglutaryl-[acp] methyl ester. 3-Ketoglutaryl-[acp] methyl ester + NADPH + H+ <=> 3-Hydroxyglutaryl-[acp] methyl ester + NADP+ (R10116, EC 1.1.1.100). Catalysed by 3-oxoacyl-[acyl-carrier protein] reductase: 104591645, 104592953, 104609121, 104611159, 104611162.
4. 3-Hydroxyglutaryl-[acp] methyl ester => Enoylglutaryl-[acp] methyl ester. 3-Hydroxyglutaryl-[acp] methyl ester <=> Enoylglutaryl-[acp] methyl ester + H2O (R10117, EC 4.2.1.59). Catalysed by 3-hydroxyacyl-[acyl-carrier-protein] dehydratase: 104600100, 104605933.
5. Enoylglutaryl-[acp] methyl ester => Glutaryl-[acp] methyl ester. Enoylglutaryl-[acp] methyl ester + NADPH + H+ <=> Glutaryl-[acp] methyl ester + NADP+ (R10118, EC 1.3.1.10). Catalysed by enoyl-[acyl-carrier protein] reductase I: MOD1 (104603532).
6. Glutaryl-[acp] methyl ester => 3-Ketopimeloyl-[acp] methyl ester. Glutaryl-[acp] methyl ester + Malonyl-[acyl-carrier protein] <=> 3-Ketopimeloyl-[acp] methyl ester + CO2 + Acyl-carrier protein (R10119, EC 2.3.1.179). Catalysed by 3-oxoacyl-[acyl-carrier-protein] synthase II: KASI, 104590208, 104600487, 104609302, 104610207.
7. 3-Ketopimeloyl-[acp] methyl ester => 3-Hydroxypimeloyl-[acp] methyl ester. 3-Ketopimeloyl-[acp] methyl ester + NADPH + H+ <=> 3-Hydroxypimeloyl-[acp] methyl ester + NADP+ (R10120, EC 1.1.1.100). Catalysed by 3-oxoacyl-[acyl-carrier protein] reductase: 104591645, 104592953, 104609121, 104611159, 104611162.
8. 3-Hydroxypimeloyl-[acp] methyl ester => Enoylpimeloyl-[acp] methyl ester. 3-Hydroxypimeloyl-[acp] methyl ester <=> Enoylpimeloyl-[acp] methyl ester + H2O (R10121, EC 4.2.1.59). Catalysed by 3-hydroxyacyl-[acyl-carrier-protein] dehydratase: 104600100, 104605933.
9. Enoylpimeloyl-[acp] methyl ester => Pimeloyl-[acyl-carrier protein] methyl ester. Enoylpimeloyl-[acp] methyl ester + NADPH + H+ <=> Pimeloyl-[acyl-carrier protein] methyl ester + NADP+ (R10122, EC 1.3.1.10). Catalysed by enoyl-[acyl-carrier protein] reductase I: MOD1.
10. Pimeloyl-[acyl-carrier protein] methyl ester => Pimeloyl-[acyl-carrier protein]. Reaction R09725. No gene is listed for this step.

[Heme biosynthesis, bacteria, glutamyl-tRNA => coproporphyrin III => heme (module M00926, partly present)]
1. L-Glutamyl-tRNA(Glu) => (S)-4-Amino-5-oxopentanoate. Reaction R04109 (104595576, 104610544), as in step 2 of module M00121.
2. (S)-4-Amino-5-oxopentanoate => 5-Aminolevulinate. Reaction R02272 (104591788), as in step 3 of module M00121.
3. 5-Aminolevulinate => Porphobilinogen. Reaction R00036 (HEMB1), as in step 4 of module M00121.
4. Porphobilinogen => Hydroxymethylbilane. Reaction R00084 (HEMC), as in step 5 of module M00121.
5. Hydroxymethylbilane => Uroporphyrinogen III. Reaction R03165 (HEMD), as in step 6 of module M00121.
6. Uroporphyrinogen III => Coproporphyrinogen III. Reaction R03197 (HEME1, HEME2), as in step 7 of module M00121.
7. Coproporphyrinogen III => Coproporphyrin III. Coproporphyrinogen III + 3 Oxygen <=> Coproporphyrin III + 3 Hydrogen peroxide (R04178, EC 1.3.3.15). Catalysed by protoporphyrinogen/coproporphyrinogen III oxidase: 104585578, HEMG2.
8. Coproporphyrin III => Fe-coproporphyrin III. Fe-coproporphyrin III + 2 H+ <=> Coproporphyrin III + Fe2+ (R11329, EC 4.99.1.9). Catalysed by protoporphyrin/coproporphyrin ferrochelatase: FC2, 104600654, FC1.
9. Fe-coproporphyrin III => Heme. Reaction R11522. No gene is listed for this step.

[Siroheme biosynthesis, glutamyl-tRNA => siroheme (module M00846, partly present)]
1. L-Glutamyl-tRNA(Glu) => (S)-4-Amino-5-oxopentanoate. Reaction R04109 (104595576, 104610544), as in step 2 of module M00121.
2. (S)-4-Amino-5-oxopentanoate => 5-Aminolevulinate. Reaction R02272 (104591788), as in step 3 of module M00121.
3. 5-Aminolevulinate => Porphobilinogen. Reaction R00036 (HEMB1), as in step 4 of module M00121.
4. Porphobilinogen => Hydroxymethylbilane. Reaction R00084 (HEMC), as in step 5 of module M00121.
5. Hydroxymethylbilane => Uroporphyrinogen III. Reaction R03165 (HEMD), as in step 6 of module M00121.
6. Uroporphyrinogen III => Precorrin 2. 2 S-Adenosyl-L-methionine + Uroporphyrinogen III <=> 2 S-Adenosyl-L-homocysteine + Precorrin 2 (R03194, EC 2.1.1.107). Catalysed by uroporphyrin-III C-methyltransferase: UPM1 (104597524).
7. Precorrin 2 => Sirohydrochlorin. Reaction R03947. No gene is listed for this step.
8. Sirohydrochlorin => Siroheme. Siroheme + 2 H+ <=> Fe2+ + Sirohydrochlorin (R02864, EC 4.99.1.4). Catalysed by sirohydrochlorin ferrochelatase: SIRB (104593131).

[Ubiquinone biosynthesis, eukaryotes, 4-hydroxybenzoate + polyprenyl-PP => ubiquinone (module M00128, partly present)]
1. 4-Hydroxybenzoate + all-trans-Polyprenyl diphosphate => 4-Hydroxy-3-polyprenylbenzoate. all-trans-Polyprenyl diphosphate + 4-Hydroxybenzoate <=> 4-Hydroxy-3-polyprenylbenzoate + Diphosphate (R05000, EC 2.5.1.39). Catalysed by 4-hydroxybenzoate polyprenyltransferase: 104604149.
2. 4-Hydroxy-3-polyprenylbenzoate => 3,4-Dihydroxy-5-polyprenylbenzoate. 4-Hydroxy-3-polyprenylbenzoate + 2 Reduced [2Fe-2S] ferredoxin + Oxygen + 2 H+ <=> 3,4-Dihydroxy-5-polyprenylbenzoate + 2 Oxidized [2Fe-2S] ferredoxin + H2O (R08770, EC 1.14.15.45). Catalysed by 4-hydroxy-3-polyprenylbenzoate 5-hydroxylase / 2-methoxy-6-polyprenylphenol 4-hydroxylase: 104609186.
3. 3,4-Dihydroxy-5-polyprenylbenzoate => 3-Methoxy-4-hydroxy-5-polyprenylbenzoate. 3,4-Dihydroxy-5-polyprenylbenzoate + S-Adenosyl-L-methionine <=> 3-Methoxy-4-hydroxy-5-polyprenylbenzoate + S-Adenosyl-L-homocysteine (R08771, EC 2.1.1.114). Catalysed by polyprenyldihydroxybenzoate methyltransferase / 3-demethylubiquinol 3-O-methyltransferase: COQ3 (104609002).
4. 3-Methoxy-4-hydroxy-5-polyprenylbenzoate => 2-Polyprenyl-6-methoxyphenol. 3-Methoxy-4-hydroxy-5-polyprenylbenzoate <=> 2-Polyprenyl-6-methoxyphenol + CO2 (R08772, EC 4.1.1.130). Catalysed by 4-hydroxy-3-methoxy-5-polyprenylbenzoate decarboxylase: 104596691, 104606978.
5. 2-Polyprenyl-6-methoxyphenol => 2-Methoxy-6-all-trans-polyprenyl-1,4-benzoquinol. 2-Polyprenyl-6-methoxyphenol + 2 Reduced [2Fe-2S] ferredoxin + Oxygen + 2 H+ <=> 2-Methoxy-6-all-trans-polyprenyl-1,4-benzoquinol + 2 Oxidized [2Fe-2S] ferredoxin + H2O (R13426, EC 1.14.15.46). Catalysed by 4-hydroxy-3-polyprenylbenzoate 5-hydroxylase / 2-methoxy-6-polyprenylphenol 4-hydroxylase: 104609186.
6. 2-Methoxy-6-all-trans-polyprenyl-1,4-benzoquinol => 5-Methoxy-2-methyl-3-(all-trans-polyprenyl)benzene-1,4-diol. S-Adenosyl-L-methionine + 2-Methoxy-6-all-trans-polyprenyl-1,4-benzoquinol <=> S-Adenosyl-L-homocysteine + 5-Methoxy-2-methyl-3-(all-trans-polyprenyl)benzene-1,4-diol (R09737, EC 2.1.1.201). Catalysed by 2-methoxy-6-polyprenyl-1,4-benzoquinol methylase: 104591634, 104606110.
7. 5-Methoxy-2-methyl-3-(all-trans-polyprenyl)benzene-1,4-diol => 2-Polyprenyl-3-methyl-6-methoxy-1,4-benzoquinone. Reaction R13456. No gene is listed for this step.
8. 2-Polyprenyl-3-methyl-6-methoxy-1,4-benzoquinone => 2-Polyprenyl-3-methyl-5-hydroxy-6-methoxy-1,4-benzoquinone. Reaction R13408. No gene is listed for this step.
9. 2-Polyprenyl-3-methyl-5-hydroxy-6-methoxy-1,4-benzoquinone => Ubiquinone. 2-Polyprenyl-3-methyl-5-hydroxy-6-methoxy-1,4-benzoquinone + S-Adenosyl-L-methionine <=> Ubiquinone + S-Adenosyl-L-homocysteine (R08781, EC 2.1.1.64). Catalysed by polyprenyldihydroxybenzoate methyltransferase / 3-demethylubiquinol 3-O-methyltransferase: COQ3.

[Ascorbate biosynthesis, animals, glucose-1P => ascorbate (module M00129, partly present)]
1. D-Glucose 1-phosphate => UDP-glucose. UTP + D-Glucose 1-phosphate <=> Diphosphate + UDP-glucose (R00289, EC 2.7.7.9). Catalysed by UTP--glucose-1-phosphate uridylyltransferase: 104589540, 104590451.
2. UDP-glucose => UDP-glucuronate. UDP-glucose + H2O + 2 NAD+ <=> UDP-glucuronate + 2 NADH + 2 H+ (R00286, EC 1.1.1.22). Catalysed by UDPglucose 6-dehydrogenase: 104597981, 104597982, 104598784, 104598792, 104601106.
3. UDP-glucuronate => beta-D-Glucuronoside. Reaction R01383. No gene is listed for this step.
4. beta-D-Glucuronoside => D-Glucuronate. Reaction R01478. No gene is listed for this step.
5. D-Glucuronate => L-Gulonate. L-Gulonate + NADP+ <=> D-Glucuronate + NADPH + H+ (R01481, EC 1.1.1.2). Catalysed by alcohol dehydrogenase (NADP+): 104592716, 104597090, 104597251, 104601121, 104601125, 104602502.
6. L-Gulonate => L-Gulono-1,4-lactone. Reaction R02933. No gene is listed for this step.
7. L-Gulono-1,4-lactone => Ascorbate. L-Gulono-1,4-lactone + Oxygen <=> L-xylo-Hexulonolactone + Hydrogen peroxide (R03184, EC 1.1.3.8). Catalysed by L-gulonolactone oxidase: 104593673, GULLO3 (104595141), 104604665. Then: Ascorbate <=> L-xylo-Hexulonolactone (R00647). Non-enzymatic. Alternatively: L-Gulono-1,4-lactone + Oxygen <=> Ascorbate + Hydrogen peroxide (R10053, EC 1.1.3.8). Catalysed by L-gulonolactone oxidase: 104593673, GULLO3, 104604665.

[Coenzyme A biosynthesis, pantothenate => CoA (module M00120, partly present)]
1. Pantothenate => D-4'-Phosphopantothenate. Reaction R03018. No gene is listed for this step.
2. D-4'-Phosphopantothenate => (R)-4'-Phosphopantothenoyl-L-cysteine. ATP + D-4'-Phosphopantothenate + L-Cysteine <=> AMP + Diphosphate + (R)-4'-Phosphopantothenoyl-L-cysteine (R04230, EC 6.3.2.51). Catalysed by phosphopantothenate---cysteine ligase (ATP): 104589311.
3. (R)-4'-Phosphopantothenoyl-L-cysteine => Pantetheine 4'-phosphate. (R)-4'-Phosphopantothenoyl-L-cysteine <=> Pantetheine 4'-phosphate + CO2 (R03269, EC 4.1.1.36). Catalysed by phosphopantothenoylcysteine decarboxylase: 104600044.
4. Pantetheine 4'-phosphate => Dephospho-CoA. ATP + Pantetheine 4'-phosphate <=> Diphosphate + Dephospho-CoA (R03035, EC 2.7.7.3). Catalysed by pantetheine-phosphate adenylyltransferase: COAD (104610970).
5. Dephospho-CoA => CoA. ATP + Dephospho-CoA <=> ADP + CoA (R00130, EC 2.7.1.24). Catalysed by dephospho-CoA kinase: 104606123.

[Pantothenate biosynthesis, valine/L-aspartate => pantothenate (module M00119, partly present)]
1. L-Valine <=> 3-Methyl-2-oxobutanoic acid. L-Valine + 2-Oxoglutarate <=> 3-Methyl-2-oxobutanoic acid + L-Glutamate (R01214, EC 2.6.1.42). Catalysed by branched-chain amino acid aminotransferase: 104589134, 104607281, 104613172.
2. 3-Methyl-2-oxobutanoic acid => 2-Dehydropantoate. 5,10-Methylenetetrahydrofolate + 3-Methyl-2-oxobutanoic acid + H2O <=> Tetrahydrofolate + 2-Dehydropantoate (R01226, EC 2.1.2.11). Catalysed by 3-methyl-2-oxobutanoate hydroxymethyltransferase: 104590826, 104600231.
3. 2-Dehydropantoate => (R)-Pantoate. Reaction R02472. No gene is listed for this step.
4. New starting compound: L-Aspartate => beta-Alanine. Reaction R00489. No gene is listed for this step.
5. (R)-Pantoate + beta-Alanine => Pantothenate. ATP + (R)-Pantoate + beta-Alanine <=> AMP + Diphosphate + Pantothenate (R02473, EC 6.3.2.1). Catalysed by pantoate--beta-alanine ligase: PANC (104602169).

[C1-unit interconversion, prokaryotes (module M00140, partly present)]
1. Tetrahydrofolate => 5,10-Methylenetetrahydrofolate. 5,10-Methylenetetrahydrofolate + Glycine + H2O <=> Tetrahydrofolate + L-Serine (R00945, EC 2.1.2.1). Catalysed by glycine hydroxymethyltransferase: SHM3 (104587242), 104588452, 104588714, 104595554, 104609082, 104612058, 109114895.
2. 5,10-Methylenetetrahydrofolate <=> 5,10-Methenyltetrahydrofolate. Reaction R01220. No gene is listed for this step.
3. 5,10-Methenyltetrahydrofolate <=> 10-Formyltetrahydrofolate. Reaction R01655. No gene is listed for this step.
4. 10-Formyltetrahydrofolate => Tetrahydrofolate. Tetrahydrofolate + Formate + ATP <=> ADP + Orthophosphate + 10-Formyltetrahydrofolate (R00943, EC 6.3.4.3). Catalysed by formate--tetrahydrofolate ligase: 104587442, 104597573.

[Further reactions]
  2-Oxo-3-hydroxy-4-phosphobutanoate <=> O-Phospho-4-hydroxy-L-threonine. O-Phospho-4-hydroxy-L-threonine + 2-Oxoglutarate <=> 2-Oxo-3-hydroxy-4-phosphobutanoate + L-Glutamate (R05085, EC 2.6.1.52). Catalysed by phosphoserine aminotransferase: 104604143.
  Pyridoxine phosphate => Pyridoxal phosphate. Pyridoxine phosphate + Oxygen <=> Hydrogen peroxide + Pyridoxal phosphate (R00278, EC 1.4.3.5). Catalysed by pyridoxamine 5'-phosphate oxidase: 104604731.
  L-Glutamine => Carbamoyl phosphate. 2 ATP + L-Glutamine + HCO3- + H2O <=> 2 ADP + Orthophosphate + L-Glutamate + Carbamoyl phosphate (R00575, EC 6.3.5.5). Catalysed by carbamoyl-phosphate synthase large subunit: 104588652, 104594765, 104600938; carbamoyl-phosphate synthase small subunit: CARA (104611000).
  Carbamoyl phosphate => N-Carbamoyl-L-aspartate. Carbamoyl phosphate + L-Aspartate <=> Orthophosphate + N-Carbamoyl-L-aspartate (R01397, EC 2.1.3.2). Catalysed by aspartate carbamoyltransferase catalytic subunit: 104588044, 104594081.
  N-Carbamoyl-L-aspartate => (S)-Dihydroorotate. (S)-Dihydroorotate + H2O <=> N-Carbamoyl-L-aspartate (R01993, EC 3.5.2.3). Catalysed by dihydroorotase: 104599400, 104608207.
  (S)-Dihydroorotate => Orotate. (S)-Dihydroorotate + Quinone <=> Orotate + Hydroquinone (R01868, EC 1.3.5.2). Catalysed by dihydroorotate dehydrogenase: 104592016.
  Orotate + 5-Phospho-alpha-D-ribose 1-diphosphate => Orotidine 5'-phosphate. Orotidine 5'-phosphate + Diphosphate <=> Orotate + 5-Phospho-alpha-D-ribose 1-diphosphate (R01870, EC 2.4.2.10). Catalysed by uridine monophosphate synthetase: 104608808.
  Orotidine 5'-phosphate => UMP. Orotidine 5'-phosphate <=> UMP + CO2 (R00965, EC 4.1.1.23). Catalysed by uridine monophosphate synthetase: 104608808.
  3-Aminopropanal => beta-Alanine. 3-Aminopropanal + NAD+ + H2O <=> beta-Alanine + NADH + H+ (R00904, EC 1.2.1.3). Catalysed by aldehyde dehydrogenase (NAD+): 104587549, 104593233, 104602015, 104603467, 104605787, 104607546, 104607896.
  8-Amino-7-(carboxyamino)nonanoate => Dethiobiotin. 8-Amino-7-(carboxyamino)nonanoate + ATP <=> Dethiobiotin + ADP + Orthophosphate (R12934, EC 6.3.3.3). Catalysed by bifunctional dethiobiotin synthetase / spermidine---8-amino-7-oxononanoate transaminase: BIO1.
  D-Ribose 5-phosphate + D-Glyceraldehyde 3-phosphate + L-Glutamine => Pyridoxal phosphate. D-Ribose 5-phosphate + D-Glyceraldehyde 3-phosphate + L-Glutamine <=> Pyridoxal phosphate + L-Glutamate + 3 H2O + Orthophosphate (R10089, EC 4.3.3.6). Catalysed by pyridoxal 5'-phosphate synthase pdxS subunit: 104592217, 104595045; pyridoxal 5'-phosphate synthase pdxT subunit: 104594827, 104602639.
  Chorismate => 4-Amino-4-deoxychorismate. Chorismate + L-Glutamine <=> 4-Amino-4-deoxychorismate + L-Glutamate (R01716, EC 2.6.1.85). Catalysed by para-aminobenzoate synthetase: EMB1997 (104609050).
  4-Amino-4-deoxychorismate => 4-Aminobenzoate. 4-Amino-4-deoxychorismate <=> 4-Aminobenzoate + Pyruvate (R05553, EC 4.1.3.38). Catalysed by 4-amino-4-deoxychorismate lyase: 104592166, 104599458, 104599460.
  Phylloquinone => Phylloquinol. Phylloquinone + NADH + H+ <=> Phylloquinol + NAD+ (R03816, EC 1.6.5.2). Catalysed by NAD(P)H dehydrogenase (quinone): 104585721, 104588185, 104595758, 104596956, 104604972.
  Heme => Heme O. Heme + H2O + trans,trans-Farnesyl diphosphate <=> Heme O + Diphosphate (R07411, EC 2.5.1.141). Catalysed by heme o synthase: COX10 (104606446).
  Heme O => Heme A. Heme O + H2O + 2 Acceptor <=> Heme A + 2 Reduced acceptor (R07412, EC 1.17.99.9). Catalysed by heme a synthase: COX15 (104608280).
  GTP => 7,8-Dihydroneopterin 3'-triphosphate. GTP + H2O <=> 7,8-Dihydroneopterin 3'-triphosphate + Formate (R00424, EC 3.5.4.16). Catalysed by GTP cyclohydrolase IA: 104587520, 104594279.
  4-Methyl-5-(2-phosphooxyethyl)thiazole + 4-Amino-5-hydroxymethyl-2-methylpyrimidine diphosphate => Thiamin monophosphate. 4-Amino-5-hydroxymethyl-2-methylpyrimidine diphosphate + 4-Methyl-5-(2-phosphooxyethyl)thiazole <=> Diphosphate + Thiamin monophosphate (R03223, EC 2.5.1.3). Catalysed by hydroxymethylpyrimidine kinase / phosphomethylpyrimidine kinase / thiamine-phosphate diphosphorylase: TH1.
  Menaquinone => Menaquinol. Menaquinone + H+ + NADH <=> Menaquinol + NAD+ (R02964, EC 1.6.5.2). Catalysed by NAD(P)H dehydrogenase (quinone): 104585721, 104588185, 104595758, 104596956, 104604972.
  NAD+ => NADP+. ATP + NAD+ <=> ADP + NADP+ (R00104, EC 2.7.1.23). Catalysed by NAD+ kinase: 104587534, 104589946, NADK2 (104605835), 104606325, 104606668, NADK3 (104608415).
  Dihydrofolate <=> Folate. Dihydrofolate + NAD+ <=> Folate + NADH + H+ (R02235, EC 1.5.1.3). Catalysed by dihydrofolate reductase / thymidylate synthase: 104595633.
  Folate => Tetrahydrofolate. Tetrahydrofolate + 2 NAD+ <=> Folate + 2 NADH + 2 H+ (R00937, EC 1.5.1.3). Catalysed by dihydrofolate reductase / thymidylate synthase: 104595633.
  Tetrahydrofolate <=> THF-L-glutamate. ATP + Tetrahydrofolate + L-Glutamate <=> ADP + Orthophosphate + THF-L-glutamate (R00942, EC 6.3.2.17). Catalysed by folylpolyglutamate synthase: DFC, DFB.
  Folate => Tetrahydrofolate. Tetrahydrofolate + 2 NADP+ <=> Folate + 2 NADPH + 2 H+ (R00940, EC 1.5.1.3). Catalysed by dihydrofolate reductase / thymidylate synthase: 104595633.
  Dihydrofolate <=> Folate. Dihydrofolate + NADP+ <=> Folate + NADPH + H+ (R02236, EC 1.5.1.3). Catalysed by dihydrofolate reductase / thymidylate synthase: 104595633.
  UDP-glucuronate <=> UDP-D-galacturonate (R01385, EC 5.1.3.6). Catalysed by UDP-glucuronate 4-epimerase: 104587515, 104602248, 104605367, 104609446, 104611461, 104612322.
  D-Galacturonate => L-Galactonate. L-Galactonate + NADP+ <=> D-Galacturonate + NADPH + H+ (R07676, EC 1.1.1.365). Catalysed by D-galacturonate reductase: 104588465.
  4-Amino-5-hydroxymethyl-2-methylpyrimidine => 4-Amino-2-methyl-5-(phosphooxymethyl)pyrimidine. ATP + 4-Amino-5-hydroxymethyl-2-methylpyrimidine <=> ADP + 4-Amino-2-methyl-5-(phosphooxymethyl)pyrimidine (R03471, EC 2.7.1.49). Catalysed by hydroxymethylpyrimidine kinase / phosphomethylpyrimidine kinase / thiamine-phosphate diphosphorylase: TH1.
  5-(2-Hydroxyethyl)-4-methylthiazole => 4-Methyl-5-(2-phosphooxyethyl)thiazole. ATP + 5-(2-Hydroxyethyl)-4-methylthiazole <=> ADP + 4-Methyl-5-(2-phosphooxyethyl)thiazole (R04448, EC 2.7.1.50). Catalysed by hydroxyethylthiazole kinase: 104602130.
  Enzyme N6-(dihydrolipoyl)lysine <=> Enzyme N6-(lipoyl)lysine. Enzyme N6-(dihydrolipoyl)lysine + NAD+ <=> Enzyme N6-(lipoyl)lysine + NADH + H+ (R07618, EC 1.8.1.4). Catalysed by dihydrolipoyl dehydrogenase: 104593915, 104593916, 104598802, 104605099.
  Pyridoxal <=> Pyridoxal phosphate. Pyridoxal phosphate + H2O <=> Pyridoxal + Orthophosphate (R00173, EC 3.1.3.74). Catalysed by pyridoxal phosphate phosphatase PHOSPHO2: 104600764, 104604406.
  Pyridoxal <=> Pyridoxal phosphate. ATP + Pyridoxal <=> ADP + Pyridoxal phosphate (R00174, EC 2.7.1.35). Catalysed by pyridoxine kinase: SOS4 (104587797).
  L-Methionine => S-Adenosyl-L-methionine. Orthophosphate + Diphosphate + S-Adenosyl-L-methionine <=> ATP + L-Methionine + H2O (R00177, EC 2.5.1.6). Catalysed by S-adenosylmethionine synthetase: 104586311, 104604526, SAM-2 (104607120), 104611256.
  Nicotinate => Nicotinate D-ribonucleotide. Nicotinate D-ribonucleotide + Diphosphate + ADP + Orthophosphate <=> Nicotinate + 5-Phospho-alpha-D-ribose 1-diphosphate + ATP + H2O + H+ (R01724, EC 6.3.4.21). Catalysed by nicotinate phosphoribosyltransferase: 104601745, 104606581.
  Pyridoxine <=> Pyridoxine phosphate. ATP + Pyridoxine <=> ADP + Pyridoxine phosphate (R01909, EC 2.7.1.35). Catalysed by pyridoxine kinase: SOS4.
  Pyridoxine <=> Pyridoxine phosphate. Pyridoxine + Orthophosphate <=> Pyridoxine phosphate + H2O (R01911, EC 3.1.3.74). Catalysed by pyridoxal phosphate phosphatase PHOSPHO2: 104600764, 104604406.
  3-(4-Hydroxyphenyl)pyruvate => Homogentisate. 3-(4-Hydroxyphenyl)pyruvate + Oxygen <=> Homogentisate + CO2 (R02521, EC 1.13.11.27). Catalysed by 4-hydroxyphenylpyruvate dioxygenase: PDS1 (104609470).
  L-Cysteine => [Enzyme]-S-sulfanylcysteine. [Enzyme]-cysteine + L-Cysteine <=> [Enzyme]-S-sulfanylcysteine + L-Alanine (R07460, EC 2.8.1.7). Catalysed by cysteine desulfurase: NFS1 (104589121), 104606959.
  Retinol <=> Retinal. Retinol + NADP+ <=> Retinal + NADPH + H+ (R08379, EC 1.1.1.300). Catalysed by retinol dehydrogenase 12: 104594591.
  THF-polyglutamate <=> THF-polyglutamate. ATP + THF-polyglutamate(n) + L-Glutamate <=> ADP + Orthophosphate + THF-polyglutamate(n+1) (R04241, EC 6.3.2.17). Catalysed by folylpolyglutamate synthase: DFC, DFB.
  THF-polyglutamate => Tetrahydrofolate. THF-polyglutamate + (n-1) H2O <=> Tetrahydrofolate + (n-1) L-Glutamate (R04242, EC 3.4.19.9). Catalysed by gamma-glutamyl hydrolase: 104586570, 104591286.

[Modules complete in this genome]
  Tocopherol/tocotorienol biosynthesis, homogentisate + phytyl/geranylgeranyl-PP => tocopherol/tocotorienol (M00112)
  Riboflavin biosynthesis, plants and bacteria, GTP => riboflavin/FMN/FAD (M00125)
  Tetrahydrofolate biosynthesis, GTP => THF (M00126)
  Adenine ribonucleotide biosynthesis, IMP => ADP,ATP (M00049)
  Pyrimidine ribonucleotide biosynthesis, UMP => UDP/UTP,CDP/CTP (M00052)
  Ascorbate biosynthesis, plants, fructose-6P => ascorbate (M00114)
  NAD biosynthesis, aspartate => quinolinate => NAD (M00115)
  Glutathione biosynthesis, glutamate => glutathione (M00118)
  Heme biosynthesis, plants and bacteria, glutamate => heme (M00121)
  Biotin biosynthesis, pimeloyl-ACP/CoA => biotin (M00123)
  Lipoic acid biosynthesis, plants and bacteria, octanoyl-ACP => dihydrolipoyl-E2/H (M00881)
  Lipoic acid biosynthesis, eukaryotes, octanoyl-ACP => dihydrolipoyl-H (M00882)
  Molybdenum cofactor biosynthesis, GTP => molybdenum cofactor (M00880)
  Phylloquinone biosynthesis, chorismate (+ phytyl-PP) => phylloquinol (M00932)
  Plastoquinone biosynthesis, homogentisate + solanesyl-PP => plastoquinol (M00933)
  Pyridoxal phosphate biosynthesis, R5P + glyceraldehyde-3P + glutamine => pyridoxal-P (M00916)
  Thiamine biosynthesis, plants, AIR (+ NAD+) => TMP/thiamine/TPP (M00897)
